A KEGG organism pathway
Organism: Alkalilimnicola ehrlichii (Prokaryotes > Bacteria > other Gammaproteobacteria > Alkalilimnicola) (part 4 of 7)
Derived from the reference map by orthology, which does not show that the pathway is active here.

## Reaction sequence 50
2) 2-(alpha-Hydroxyethyl)thiamine diphosphate + Enzyme N6-(lipoyl)lysine <=> [Dihydrolipoyllysine-residue acetyltransferase] S-acetyldihydrolipoyllysine + Thiamin diphosphate (R03270, EC 1.2.4.1). Catalysed by pyruvate dehydrogenase E1 component: Mlg_0269.
3) [Dihydrolipoyllysine-residue acetyltransferase] S-acetyldihydrolipoyllysine => Acetyl-CoA + Enzyme N6-(dihydrolipoyl)lysine. Acetyl-CoA + Enzyme N6-(dihydrolipoyl)lysine <=> CoA + [Dihydrolipoyllysine-residue acetyltransferase] S-acetyldihydrolipoyllysine (R02569, EC 2.3.1.12). Catalysed by pyruvate dehydrogenase E2 component (dihydrolipoyllysine-residue acetyltransferase): Mlg_0270, Mlg_2595.
Alternative to steps 1-3: Pyruvate <=> Acetyl-CoA. Pyruvate + CoA + NAD+ <=> Acetyl-CoA + CO2 + NADH + H+ (R00209, EC 1.2.1.104). Catalysed by pyruvate dehydrogenase E1 component: Mlg_0269; dihydrolipoyl dehydrogenase: Mlg_0271, Mlg_1181, Mlg_2607; pyruvate dehydrogenase E2 component (dihydrolipoyllysine-residue acetyltransferase): Mlg_0270, Mlg_2595. Alternatively: 2 Reduced ferredoxin + Acetyl-CoA + CO2 + 2 H+ <=> 2 Oxidized ferredoxin + Pyruvate + CoA (R01196, EC 1.2.7.11). Catalysed by 2-oxoglutarate/2-oxoacid ferredoxin oxidoreductase subunit alpha: Mlg_0697, Mlg_0788; 2-oxoglutarate/2-oxoacid ferredoxin oxidoreductase subunit beta: Mlg_0696, Mlg_0787.
4) Enzyme N6-(dihydrolipoyl)lysine <=> Enzyme N6-(lipoyl)lysine. Reaction R07618 (Mlg_0271, Mlg_1181, Mlg_2607), as in step 6 of reaction sequence 3.

## Reaction sequence 51
1) Phosphatidate <=> CDP-diacylglycerol. CTP + Phosphatidate <=> Diphosphate + CDP-diacylglycerol (R01799, EC 2.7.7.41). Catalysed by phosphatidate cytidylyltransferase: Mlg_1858.
2) CDP-diacylglycerol <=> Phosphatidylserine. CDP-diacylglycerol + L-Serine <=> CMP + Phosphatidylserine (R01800, EC 2.7.8.8). Catalysed by CDP-diacylglycerol---serine O-phosphatidyltransferase: Mlg_0549.
3) Phosphatidylserine <=> Phosphatidylethanolamine. Phosphatidylserine <=> Phosphatidylethanolamine + CO2 (R02055, EC 4.1.1.65). Catalysed by phosphatidylserine decarboxylase: Mlg_0862.

## Reaction sequence 52
1) D-Fructose 6-phosphate <=> D-Mannose 6-phosphate. D-Mannose 6-phosphate <=> D-Fructose 6-phosphate (R00772, EC 5.3.1.8). Catalysed by mannose-1-phosphate guanylyltransferase / mannose-6-phosphate isomerase: Mlg_0100.
2) D-Mannose 6-phosphate <=> D-Mannose 1-phosphate (R01818, EC 5.4.2.8). Catalysed by phosphomannomutase / phosphoglucomutase: Mlg_2845.
3) D-Mannose 1-phosphate <=> GDP-mannose. GTP + D-Mannose 1-phosphate <=> Diphosphate + GDP-mannose (R00885, EC 2.7.7.13). Catalysed by mannose-1-phosphate guanylyltransferase / mannose-6-phosphate isomerase: Mlg_0100.

## Reaction sequence 53
1) L-Serine <=> O-Acetyl-L-serine. L-Serine + Acetyl-CoA <=> O-Acetyl-L-serine + CoA (R00586, EC 2.3.1.30). Catalysed by serine O-acetyltransferase: Mlg_1246.
2) O-Acetyl-L-serine + Hydrogen sulfide <=> L-Cysteine. O-Acetyl-L-serine + Hydrogen sulfide <=> L-Cysteine + Acetate (R00897, EC 2.5.1.47). Catalysed by cysteine synthase: Mlg_1718.

## Reaction sequence 54
1) L-Glutamate <=> gamma-L-Glutamyl-L-cysteine. ATP + L-Glutamate + L-Cysteine <=> ADP + Orthophosphate + gamma-L-Glutamyl-L-cysteine (R00894, EC 6.3.2.2). Catalysed by glutamate---cysteine ligase: Mlg_1207.
2) gamma-L-Glutamyl-L-cysteine <=> Glutathione. ATP + gamma-L-Glutamyl-L-cysteine + Glycine <=> ADP + Orthophosphate + Glutathione (R00497, EC 6.3.2.3). Catalysed by glutathione synthase: Mlg_0354.

## Reaction sequence 55
1) Acetyl-CoA <=> Acetyl phosphate. Acetyl-CoA + Orthophosphate <=> CoA + Acetyl phosphate (R00230, EC 2.3.1.8). Catalysed by phosphate acetyltransferase: Mlg_2378.
2) Acetyl phosphate <=> Acetate. ATP + Acetate <=> ADP + Acetyl phosphate (R00315, EC 2.7.2.1). Catalysed by acetate kinase: Mlg_2377.

## Reaction sequence 56
1) L-Proline <=> (S)-1-Pyrroline-5-carboxylate. L-Proline + Quinone <=> (S)-1-Pyrroline-5-carboxylate + Hydroquinone (R01253, EC 1.5.5.2). Catalysed by RHH-type transcriptional regulator, proline utilization regulon repressor / proline dehydrogenase / delta 1-pyrroline-5-carboxylate dehydrogenase: Mlg_2702.
2) (S)-1-Pyrroline-5-carboxylate <=> L-Glutamate 5-semialdehyde. L-Glutamate 5-semialdehyde <=> (S)-1-Pyrroline-5-carboxylate + H2O (R03314). Non-enzymatic.
3) L-Glutamate 5-semialdehyde <=> L-Glutamate. L-Glutamate 5-semialdehyde + NADP+ + H2O <=> L-Glutamate + NADPH + H+ (R13148, EC 1.2.1.88). Catalysed by RHH-type transcriptional regulator, proline utilization regulon repressor / proline dehydrogenase / delta 1-pyrroline-5-carboxylate dehydrogenase: Mlg_2702.

## Reaction sequence 57
1) UDP-glucose <=> UDP-glucuronate. UDP-glucose + H2O + 2 NAD+ <=> UDP-glucuronate + 2 NADH + 2 H+ (R00286, EC 1.1.1.22). Catalysed by UDPglucose 6-dehydrogenase: Mlg_0289.
2) UDP-glucuronate <=> UDP-D-galacturonate (R01385, EC 5.1.3.6). Catalysed by UDP-glucuronate 4-epimerase: Mlg_2678.

## Reaction sequence 58 (genes listed for only part of it)
1) GTP <=> Formamidopyrimidine nucleoside triphosphate. Reaction R00428 (Mlg_1299, Mlg_0944), as in step 1 of reaction sequence 19.
2) Formamidopyrimidine nucleoside triphosphate <=> 2,5-Diaminopyrimidine nucleoside triphosphate. Reaction R05046 (Mlg_1299, Mlg_0944), as in step 2 of reaction sequence 19.
3) 2,5-Diaminopyrimidine nucleoside triphosphate <=> 2,5-Diamino-6-(5'-triphosphoryl-3',4'-trihydroxy-2'-oxopentyl)-amino-4-oxopyrimidine. Reaction R05048 (Mlg_1299, Mlg_0944), as in step 3 of reaction sequence 19.
4) 2,5-Diamino-6-(5'-triphosphoryl-3',4'-trihydroxy-2'-oxopentyl)-amino-4-oxopyrimidine <=> 7,8-Dihydroneopterin 3'-triphosphate. Reaction R04639 (Mlg_1299, Mlg_0944), as in step 4 of reaction sequence 19.
5) 7,8-Dihydroneopterin 3'-triphosphate <=> Dihydroneopterin phosphate. Reaction R04638. No gene is listed for this step.
6) Dihydroneopterin phosphate <=> 7,8-Dihydroneopterin. Reaction R04621. No gene is listed for this step.
7) 7,8-Dihydroneopterin <=> 6-(Hydroxymethyl)-7,8-dihydropterin. 7,8-Dihydroneopterin <=> Glycolaldehyde + 6-(Hydroxymethyl)-7,8-dihydropterin (R03504, EC 4.1.2.25). Catalysed by 7,8-dihydroneopterin aldolase/epimerase/oxygenase: Mlg_2522.
8) 6-(Hydroxymethyl)-7,8-dihydropterin <=> 6-Hydroxymethyl-7,8-dihydropterin diphosphate. ATP + 6-(Hydroxymethyl)-7,8-dihydropterin <=> AMP + 6-Hydroxymethyl-7,8-dihydropterin diphosphate (R03503, EC 2.7.6.3). Catalysed by 2-amino-4-hydroxy-6-hydroxymethyldihydropteridine diphosphokinase: Mlg_0563, Mlg_2523.
9) From the product of step 7: 6-(Hydroxymethyl)-7,8-dihydropterin <=> Dihydropteroate. 6-(Hydroxymethyl)-7,8-dihydropterin + 4-Aminobenzoate <=> Dihydropteroate + H2O (R03066, EC 2.5.1.15). Catalysed by dihydropteroate synthase: Mlg_1974.
10) From the product of step 8: 6-Hydroxymethyl-7,8-dihydropterin diphosphate <=> Dihydropteroate. 6-Hydroxymethyl-7,8-dihydropterin diphosphate + 4-Aminobenzoate <=> Diphosphate + Dihydropteroate (R03067, EC 2.5.1.15). Catalysed by dihydropteroate synthase: Mlg_1974.
11) Dihydropteroate <=> Dihydrofolate. ATP + Dihydropteroate + L-Glutamate <=> ADP + Orthophosphate + Dihydrofolate (R02237, EC 6.3.2.12, 6.3.2.17). Catalysed by dihydrofolate synthase / folylpolyglutamate synthase: Mlg_1239.
12) Dihydrofolate <=> Tetrahydrofolate. Tetrahydrofolate + NAD+ <=> Dihydrofolate + NADH + H+ (R00936, EC 1.5.1.3). Catalysed by dihydrofolate reductase: Mlg_0423. Alternatively: Tetrahydrofolate + NADP+ <=> Dihydrofolate + NADPH + H+ (R00939, EC 1.5.1.3). Catalysed by dihydrofolate reductase: Mlg_0423.

## Reaction sequence 59 (genes listed for only part of it)
1) Acetyl-CoA <=> Pyruvate. Reaction R01196 (Mlg_0697, Mlg_0788, Mlg_0696, Mlg_0787), as in the alternative to steps 1-3 of reaction sequence 50.
2) Pyruvate <=> Phosphoenolpyruvate. ATP + Pyruvate + H2O <=> AMP + Phosphoenolpyruvate + Orthophosphate (R00199, EC 2.7.9.2). Catalysed by pyruvate, water dikinase: Mlg_1890.
3) Phosphoenolpyruvate <=> Oxaloacetate. Orthophosphate + Oxaloacetate <=> H2O + Phosphoenolpyruvate + CO2 (R00345, EC 4.1.1.31). Catalysed by phosphoenolpyruvate carboxylase: Mlg_0261.
4) Oxaloacetate <=> (S)-Malate. Reaction R00342 (Mlg_0487), as in step 10 of reaction sequence 3.
5) (S)-Malate <=> Fumarate. Reaction R01082 (Mlg_2412, Mlg_1359), as in step 9 of reaction sequence 3.
6) Fumarate <=> Succinate. Reaction R02164 (Mlg_1334, Mlg_1335, Mlg_1332, Mlg_1333), as in step 8 of reaction sequence 3.
7) Succinate <=> Succinyl-CoA. Reaction R00405 (Mlg_2548, Mlg_2547), as in step 7 of reaction sequence 3.
8) Succinyl-CoA <=> 2-Oxoglutarate. Reaction R01197 (Mlg_0697, Mlg_0788, Mlg_0696, Mlg_0787), as in the alternative to steps 4-5 of reaction sequence 3.
9) 2-Oxoglutarate <=> Isocitrate. Reaction R00267 (Mlg_0262, Mlg_1121), as in step 3 of reaction sequence 3.
10) Isocitrate <=> cis-Aconitate. Reaction R01900 (Mlg_1454, Mlg_1453), as in step 2 of reaction sequence 3.
11) cis-Aconitate <=> Citrate. Reaction R01325 (Mlg_1454, Mlg_1453), as in step 2 of reaction sequence 3.
12) Citrate <=> (3S)-Citryl-CoA. Reaction R01322. No gene is listed for this step.
13) (3S)-Citryl-CoA <=> Oxaloacetate + Acetyl-CoA. Reaction R00354. No gene is listed for this step.

## Reaction sequence 60 (genes listed for only part of it)
1) UDP-N-acetyl-alpha-D-glucosamine <=> UDP-3-O-(3-hydroxytetradecanoyl)-N-acetylglucosamine. (3R)-3-Hydroxytetradecanoyl-[acyl-carrier protein] + UDP-N-acetyl-alpha-D-glucosamine <=> Acyl-carrier protein + UDP-3-O-(3-hydroxytetradecanoyl)-N-acetylglucosamine (R04567, EC 2.3.1.129). Catalysed by UDP-N-acetylglucosamine acyltransferase: Mlg_1852.
2) UDP-3-O-(3-hydroxytetradecanoyl)-N-acetylglucosamine <=> UDP-3-O-(3-hydroxytetradecanoyl)-D-glucosamine. UDP-3-O-(3-hydroxytetradecanoyl)-N-acetylglucosamine + H2O <=> UDP-3-O-(3-hydroxytetradecanoyl)-D-glucosamine + Acetate (R04587, EC 3.5.1.108). Catalysed by UDP-3-O-[3-hydroxymyristoyl] N-acetylglucosamine deacetylase: Mlg_2186.
3) UDP-3-O-(3-hydroxytetradecanoyl)-D-glucosamine <=> UDP-2,3-bis(3-hydroxytetradecanoyl)glucosamine. UDP-3-O-(3-hydroxytetradecanoyl)-D-glucosamine + (3R)-3-Hydroxytetradecanoyl-[acyl-carrier protein] <=> UDP-2,3-bis(3-hydroxytetradecanoyl)glucosamine + Acyl-carrier protein (R04550, EC 2.3.1.191). Catalysed by UDP-3-O-[3-hydroxymyristoyl] glucosamine N-acyltransferase: Mlg_2721.
4) UDP-2,3-bis(3-hydroxytetradecanoyl)glucosamine <=> Lipid X. UDP-2,3-bis(3-hydroxytetradecanoyl)glucosamine + H2O <=> UMP + Lipid X (R04549, EC 3.6.1.54). Catalysed by UDP-2,3-diacylglucosamine hydrolase: Mlg_1812.
5) UDP-2,3-bis(3-hydroxytetradecanoyl)glucosamine + Lipid X <=> Lipid A disaccharide. UDP-2,3-bis(3-hydroxytetradecanoyl)glucosamine + Lipid X <=> UDP + Lipid A disaccharide (R04606, EC 2.4.1.182). Catalysed by lipid-A-disaccharide synthase: Mlg_1851.
6) Lipid A disaccharide <=> 2,3,2'3'-Tetrakis(3-hydroxytetradecanoyl)-D-glucosaminyl-1,6-beta-D-glucosamine 1,4'-bisphosphate. ATP + Lipid A disaccharide <=> ADP + 2,3,2'3'-Tetrakis(3-hydroxytetradecanoyl)-D-glucosaminyl-1,6-beta-D-glucosamine 1,4'-bisphosphate (R04657, EC 2.7.1.130). Catalysed by tetraacyldisaccharide 4'-kinase: Mlg_1434.
7) 2,3,2'3'-Tetrakis(3-hydroxytetradecanoyl)-D-glucosaminyl-1,6-beta-D-glucosamine 1,4'-bisphosphate <=> 3-Deoxy-D-manno-octulosonyl-lipid IV(A). 2,3,2'3'-Tetrakis(3-hydroxytetradecanoyl)-D-glucosaminyl-1,6-beta-D-glucosamine 1,4'-bisphosphate + CMP-3-deoxy-D-manno-octulosonate <=> 3-Deoxy-D-manno-octulosonyl-lipid IV(A) + CMP (R04658, EC 2.4.99.12). Catalysed by 3-deoxy-D-manno-octulosonic-acid transferase: Mlg_2637.
8) 3-Deoxy-D-manno-octulosonyl-lipid IV(A) <=> KDO2-lipid IVA. 3-Deoxy-D-manno-octulosonyl-lipid IV(A) + CMP-3-deoxy-D-manno-octulosonate <=> KDO2-lipid IVA + CMP (R05074, EC 2.4.99.13). Catalysed by 3-deoxy-D-manno-octulosonic-acid transferase: Mlg_2637.
9) KDO2-lipid IVA <=> Lauroyl-KDO2-lipid IV(A). Dodecanoyl-[acyl-carrier protein] + KDO2-lipid IVA <=> Lauroyl-KDO2-lipid IV(A) + Acyl-carrier protein (R05146, EC 2.3.1.241). Catalysed by Kdo2-lipid IVA lauroyltransferase/acyltransferase: Mlg_2620, Mlg_2638, Mlg_2805.
10) Lauroyl-KDO2-lipid IV(A) <=> KDO2-lipid A. Reaction R05075. No gene is listed for this step.

## Reaction sequence 61 (genes listed for only part of it)
1) alpha-D-Glucose <=> alpha-D-Glucose 6-phosphate. Reaction R01786 (Mlg_0008), as in step 1 of reaction sequence 48.
2) alpha-D-Glucose 6-phosphate <=> D-Fructose 6-phosphate (R13199, EC 5.3.1.9). Catalysed by glucose-6-phosphate isomerase: Mlg_0290.
3) D-Fructose 6-phosphate <=> D-Fructose 1,6-bisphosphate. Reaction R00756 or R05805. No gene is listed for this step.
4) D-Fructose 1,6-bisphosphate <=> Glycerone phosphate + D-Glyceraldehyde 3-phosphate. Reaction R01068 (Mlg_2844, Mlg_2089), as in step 5 of reaction sequence 4.
5) Glycerone phosphate <=> D-Glyceraldehyde 3-phosphate. Reaction R01015 (Mlg_1972), as in step 4 of reaction sequence 4.
6) D-Glyceraldehyde 3-phosphate <=> 3-Phospho-D-glyceroyl phosphate. Reaction R01061 (Mlg_1514, Mlg_2260, Mlg_2840), as in step 3 of reaction sequence 4.
7) 3-Phospho-D-glyceroyl phosphate <=> 3-Phospho-D-glycerate. Reaction R01512 (Mlg_2842), as in step 2 of reaction sequence 4.
8) 3-Phospho-D-glycerate <=> 2-Phospho-D-glycerate. Reaction R01518 (Mlg_1323), as in step 3 of reaction sequence 16.
9) 2-Phospho-D-glycerate <=> Phosphoenolpyruvate. Reaction R00658 (Mlg_1839), as in step 2 of reaction sequence 16.
10) Phosphoenolpyruvate <=> Pyruvate. ATP + Pyruvate <=> ADP + Phosphoenolpyruvate (R00200, EC 2.7.1.40). Catalysed by pyruvate kinase: Mlg_2843.

## Reaction sequence 62 (genes listed for only part of it)
1) L-Aspartate <=> 4-Phospho-L-aspartate. Reaction R00480 (Mlg_1480), as in step 1 of reaction sequence 8.
2) 4-Phospho-L-aspartate <=> L-Aspartate 4-semialdehyde. Reaction R02291 (Mlg_1231), as in step 2 of reaction sequence 8.
3) L-Aspartate 4-semialdehyde <=> L-Homoserine. Reaction R01773 (Mlg_1822), as in step 3 of reaction sequence 25. Alternatively: Reaction R01775 (Mlg_1822), as in step 3 of reaction sequence 25.
4) L-Homoserine <=> O-Succinyl-L-homoserine. Succinyl-CoA + L-Homoserine <=> CoA + O-Succinyl-L-homoserine (R01777, EC 2.3.1.46). Catalysed by homoserine O-acetyltransferase/O-succinyltransferase: Mlg_0338.
5) O-Succinyl-L-homoserine <=> L-Cystathionine. O-Succinyl-L-homoserine + L-Cysteine <=> L-Cystathionine + Succinate (R03260, EC 2.5.1.48). Catalysed by cystathionine gamma-synthase: Mlg_1615.
6) From the product of step 3: L-Homoserine <=> O-Phospho-L-homoserine. Reaction R01771 (Mlg_1629), as in step 4 of reaction sequence 25.
7) O-Phospho-L-homoserine <=> L-Cystathionine. Reaction R13363. No gene is listed for this step.
8) L-Cystathionine <=> L-Homocysteine. Reaction R01286. No gene is listed for this step.
9) L-Homocysteine <=> L-Methionine. 5-Methyltetrahydrofolate + L-Homocysteine <=> Tetrahydrofolate + L-Methionine (R00946, EC 2.1.1.13). Catalysed by 5-methyltetrahydrofolate--homocysteine methyltransferase: Mlg_2132. Alternatively: 5-Methyltetrahydropteroyltri-L-glutamate + L-Homocysteine <=> Tetrahydropteroyltri-L-glutamate + L-Methionine (R04405, EC 2.1.1.14). Catalysed by 5-methyltetrahydropteroyltriglutamate--homocysteine methyltransferase: Mlg_2105.

## Reaction sequence 63 (genes listed for only part of it)
1) D-Glyceraldehyde 3-phosphate + Pyruvate <=> 1-Deoxy-D-xylulose 5-phosphate. Pyruvate + D-Glyceraldehyde 3-phosphate <=> 1-Deoxy-D-xylulose 5-phosphate + CO2 (R05636, EC 2.2.1.7). Catalysed by 1-deoxy-D-xylulose-5-phosphate synthase: Mlg_1381.
2) 1-Deoxy-D-xylulose 5-phosphate <=> 2-C-Methyl-D-erythritol 4-phosphate. 2-C-Methyl-D-erythritol 4-phosphate + NADP+ <=> 1-Deoxy-D-xylulose 5-phosphate + NADPH + H+ (R05688, EC 1.1.1.267). Catalysed by 1-deoxy-D-xylulose-5-phosphate reductoisomerase: Mlg_1857.
3) 2-C-Methyl-D-erythritol 4-phosphate <=> 4-(Cytidine 5'-diphospho)-2-C-methyl-D-erythritol. 2-C-Methyl-D-erythritol 4-phosphate + CTP <=> 4-(Cytidine 5'-diphospho)-2-C-methyl-D-erythritol + Diphosphate (R05633, EC 2.7.7.60). Catalysed by 2-C-methyl-D-erythritol 4-phosphate cytidylyltransferase: Mlg_1837.
4) 4-(Cytidine 5'-diphospho)-2-C-methyl-D-erythritol <=> 2-Phospho-4-(cytidine 5'-diphospho)-2-C-methyl-D-erythritol. 4-(Cytidine 5'-diphospho)-2-C-methyl-D-erythritol + ATP <=> 2-Phospho-4-(cytidine 5'-diphospho)-2-C-methyl-D-erythritol + ADP (R05634, EC 2.7.1.148). Catalysed by 4-diphosphocytidyl-2-C-methyl-D-erythritol kinase: Mlg_0282.
5) 2-Phospho-4-(cytidine 5'-diphospho)-2-C-methyl-D-erythritol <=> 2-C-Methyl-D-erythritol 2,4-cyclodiphosphate. 2-Phospho-4-(cytidine 5'-diphospho)-2-C-methyl-D-erythritol <=> 2-C-Methyl-D-erythritol 2,4-cyclodiphosphate + CMP (R05637, EC 4.6.1.12). Catalysed by 2-C-methyl-D-erythritol 2,4-cyclodiphosphate synthase: Mlg_1836.
6) 2-C-Methyl-D-erythritol 2,4-cyclodiphosphate <=> 1-Hydroxy-2-methyl-2-butenyl 4-diphosphate. 2-C-Methyl-D-erythritol 2,4-cyclodiphosphate + 2 Reduced ferredoxin <=> 1-Hydroxy-2-methyl-2-butenyl 4-diphosphate + H2O + 2 Oxidized ferredoxin (R08689, EC 1.17.7.1). Catalysed by (E)-4-hydroxy-3-methylbut-2-enyl-diphosphate synthase: Mlg_1461. Alternatively: 1-Hydroxy-2-methyl-2-butenyl 4-diphosphate + H2O + Oxidized flavodoxin <=> 2-C-Methyl-D-erythritol 2,4-cyclodiphosphate + Reduced flavodoxin (R10859, EC 1.17.7.3). Catalysed by (E)-4-hydroxy-3-methylbut-2-enyl-diphosphate synthase: Mlg_1461.
7) 1-Hydroxy-2-methyl-2-butenyl 4-diphosphate <=> Isopentenyl diphosphate. 1-Hydroxy-2-methyl-2-butenyl 4-diphosphate + 2 Reduced ferredoxin + 2 H+ <=> Isopentenyl diphosphate + 2 Oxidized ferredoxin + H2O (R05884, EC 1.17.7.4). Catalysed by 4-hydroxy-3-methylbut-2-en-1-yl diphosphate reductase: Mlg_0854.
8) Isopentenyl diphosphate <=> Dimethylallyl diphosphate. Reaction R01123. No gene is listed for this step.

## Reaction sequence 64 (genes listed for only part of it)
1) Catechol <=> 2-Hydroxymuconate semialdehyde. Reaction R00816. No gene is listed for this step.
2) 2-Hydroxymuconate semialdehyde <=> 2-Hydroxymuconate. Reaction R02762. No gene is listed for this step.
3) 2-Hydroxymuconate <=> gamma-Oxalocrotonate. Reaction R03966. No gene is listed for this step.
4) gamma-Oxalocrotonate <=> 2-Hydroxy-2,4-pentadienoate. Reaction R02602. No gene is listed for this step.
Alternative to steps 2-4: 2-Hydroxymuconate semialdehyde <=> 2-Hydroxy-2,4-pentadienoate. 2-Hydroxy-2,4-pentadienoate + Formate <=> 2-Hydroxymuconate semialdehyde + H2O (R02604, EC 3.7.1.9). Catalysed by 2-hydroxymuconate-semialdehyde hydrolase: Mlg_2456.
5) 2-Hydroxy-2,4-pentadienoate <=> 4-Hydroxy-2-oxopentanoate. 2-Hydroxy-2,4-pentadienoate + H2O <=> 4-Hydroxy-2-oxopentanoate (R02601, EC 4.2.1.80). Catalysed by 2-oxopent-4-enoate/cis-2-oxohex-4-enoate hydratase: Mlg_2460.
6) 4-Hydroxy-2-oxopentanoate <=> Pyruvate + Acetaldehyde. Acetaldehyde + Pyruvate <=> 4-Hydroxy-2-oxopentanoate (R00750, EC 4.1.3.39). Catalysed by 4-hydroxy-2-oxovalerate/4-hydroxy-2-oxohexanoate aldolase: Mlg_2462.
7) Acetaldehyde <=> Acetyl-CoA. Acetaldehyde + CoA + NAD+ <=> Acetyl-CoA + NADH + H+ (R00228, EC 1.2.1.10). Catalysed by acetaldehyde/propanal dehydrogenase: Mlg_2461.
8) New starting compound: 4-Methylcatechol <=> 2-Hydroxy-5-methyl-cis,cis-muconic semialdehyde. Reaction R05295. No gene is listed for this step.
9) 2-Hydroxy-5-methyl-cis,cis-muconic semialdehyde <=> 2-Hydroxy-5-methyl-cis,cis-muconate. Reaction R05353. No gene is listed for this step.
10) 2-Hydroxy-5-methyl-cis,cis-muconate <=> 2-Oxo-5-methyl-cis-muconate. Reaction R05389. No gene is listed for this step.
11) 2-Oxo-5-methyl-cis-muconate <=> 2-Hydroxy-cis-hex-2,4-dienoate. Reaction R05374. No gene is listed for this step.
Alternative to steps 9-11: 2-Hydroxy-5-methyl-cis,cis-muconic semialdehyde <=> 2-Hydroxy-cis-hex-2,4-dienoate. 2-Hydroxy-5-methyl-cis,cis-muconic semialdehyde + H2O <=> Formate + 2-Hydroxy-cis-hex-2,4-dienoate (R05865, EC 3.7.1.9). Catalysed by 2-hydroxymuconate-semialdehyde hydrolase: Mlg_2456.
12) 2-Hydroxy-cis-hex-2,4-dienoate <=> 4-Hydroxy-2-oxohexanoic acid. 2-Hydroxy-cis-hex-2,4-dienoate + H2O <=> 4-Hydroxy-2-oxohexanoic acid (R05864, EC 4.2.1.132). Catalysed by 2-oxopent-4-enoate/cis-2-oxohex-4-enoate hydratase: Mlg_2460.
13) 4-Hydroxy-2-oxohexanoic acid <=> Pyruvate + Propanal. Propanal + Pyruvate <=> 4-Hydroxy-2-oxohexanoic acid (R05298, EC 4.1.3.43). Catalysed by 4-hydroxy-2-oxovalerate/4-hydroxy-2-oxohexanoate aldolase: Mlg_2462.
14) Propanal <=> Propanoyl-CoA. Propanal + NAD+ + CoA <=> Propanoyl-CoA + NADH + H+ (R09097, EC 1.2.1.87). Catalysed by acetaldehyde/propanal dehydrogenase: Mlg_2461.

## Reaction sequence 65 (genes listed for only part of it)
1) Glycine <=> L-Serine. 5,10-Methylenetetrahydrofolate + Glycine + H2O <=> Tetrahydrofolate + L-Serine (R00945, EC 2.1.2.1). Catalysed by glycine hydroxymethyltransferase: Mlg_0373.
2) L-Serine <=> Hydroxypyruvate. Reaction R00588. No gene is listed for this step.
3) Hydroxypyruvate <=> D-Glycerate. D-Glycerate + NAD+ <=> Hydroxypyruvate + NADH + H+ (R01388, EC 1.1.1.29). Catalysed by glycerate dehydrogenase: Mlg_1400.
4) D-Glycerate <=> 2-Phospho-D-glycerate. D-Glycerate + ATP <=> 2-Phospho-D-glycerate + ADP (R08572, EC 2.7.1.165). Catalysed by glycerate 2-kinase: Mlg_1319.
5) 2-Phospho-D-glycerate <=> Phosphoenolpyruvate. Reaction R00658 (Mlg_1839), as in step 2 of reaction sequence 16.
6) Phosphoenolpyruvate <=> Oxaloacetate. Reaction R00345 (Mlg_0261), as in step 3 of reaction sequence 59.
7) Oxaloacetate <=> (S)-Malate. Reaction R00342 (Mlg_0487), as in step 10 of reaction sequence 3.
8) (S)-Malate <=> L-Malyl-CoA. Reaction R01256. No gene is listed for this step.
9) L-Malyl-CoA <=> Glyoxylate. Reaction R00473. No gene is listed for this step.
10) Glyoxylate <=> Glycine. Reaction R00588. No gene is listed for this step.

## Reaction sequence 66 (genes listed for only part of it)
1) Sulfur-carrier protein <=> Adenylyl-[sulfur-carrier protein]. Reaction R07459. No gene is listed for this step.
2) Adenylyl-[sulfur-carrier protein] <=> Thiocarboxy-[sulfur-carrier protein]. [Enzyme]-S-sulfanylcysteine + Adenylyl-[sulfur-carrier protein] + Reduced acceptor <=> AMP + Thiocarboxy-[sulfur-carrier protein] + [Enzyme]-cysteine + Acceptor (R07461, EC 2.8.1.4). Catalysed by tRNA uracil 4-sulfurtransferase: Mlg_1035.
3) New starting compound: L-Tyrosine <=> Iminoglycine. Reaction R10246. No gene is listed for this step.
4) 1-Deoxy-D-xylulose 5-phosphate + Iminoglycine + Thiocarboxy-[sulfur-carrier protein] <=> 2-[(2R,5Z)-2-Carboxy-4-methylthiazol-5(2H)-ylidene]ethyl phosphate. 1-Deoxy-D-xylulose 5-phosphate + Iminoglycine + Thiocarboxy-[sulfur-carrier protein] <=> 2-[(2R,5Z)-2-Carboxy-4-methylthiazol-5(2H)-ylidene]ethyl phosphate + Sulfur-carrier protein + 2 H2O (R10247, EC 2.8.1.10). Catalysed by thiazole synthase: Mlg_0034.
5) 2-[(2R,5Z)-2-Carboxy-4-methylthiazol-5(2H)-ylidene]ethyl phosphate <=> 2-(2-Carboxy-4-methylthiazol-5-yl)ethyl phosphate. Reaction R09977. No gene is listed for this step.
6) New starting compound: Aminoimidazole ribotide <=> 4-Amino-2-methyl-5-(phosphooxymethyl)pyrimidine. Aminoimidazole ribotide + S-Adenosyl-L-methionine <=> 4-Amino-2-methyl-5-(phosphooxymethyl)pyrimidine + 5'-Deoxyadenosine + L-Methionine + Formate + CO (R03472, EC 4.1.99.17). Catalysed by phosphomethylpyrimidine synthase: Mlg_1316.
7) 4-Amino-2-methyl-5-(phosphooxymethyl)pyrimidine <=> 4-Amino-5-hydroxymethyl-2-methylpyrimidine diphosphate. ATP + 4-Amino-2-methyl-5-(phosphooxymethyl)pyrimidine <=> ADP + 4-Amino-5-hydroxymethyl-2-methylpyrimidine diphosphate (R04509, EC 2.7.4.7). Catalysed by hydroxymethylpyrimidine/phosphomethylpyrimidine kinase: Mlg_1813.
8) 4-Amino-5-hydroxymethyl-2-methylpyrimidine diphosphate + 2-(2-Carboxy-4-methylthiazol-5-yl)ethyl phosphate <=> Thiamin monophosphate. 4-Amino-5-hydroxymethyl-2-methylpyrimidine diphosphate + 2-(2-Carboxy-4-methylthiazol-5-yl)ethyl phosphate <=> Thiamin monophosphate + Diphosphate + CO2 (R10712, EC 2.5.1.3). Catalysed by thiamine-phosphate pyrophosphorylase: Mlg_2067.
9) Thiamin monophosphate <=> Thiamin diphosphate. ATP + Thiamin monophosphate <=> ADP + Thiamin diphosphate (R00617, EC 2.7.4.16). Catalysed by thiamine-monophosphate kinase: Mlg_0380.

## Reaction sequence 67
1) L-Glutamine <=> Carbamoyl phosphate. Reaction R00575 (Mlg_1981, Mlg_1982), as in step 2 of reaction sequence 27.
2) Carbamoyl phosphate <=> N-Carbamoyl-L-aspartate. Carbamoyl phosphate + L-Aspartate <=> Orthophosphate + N-Carbamoyl-L-aspartate (R01397, EC 2.1.3.2). Catalysed by aspartate carbamoyltransferase catalytic subunit: Mlg_0346.
3) N-Carbamoyl-L-aspartate <=> (S)-Dihydroorotate. (S)-Dihydroorotate + H2O <=> N-Carbamoyl-L-aspartate (R01993, EC 3.5.2.3). Catalysed by dihydroorotase: Mlg_0345, Mlg_0597.
4) (S)-Dihydroorotate <=> Orotate. (S)-Dihydroorotate + Quinone <=> Orotate + Hydroquinone (R01868, EC 1.3.5.2). Catalysed by dihydroorotate dehydrogenase: Mlg_1463.
5) Orotate + 5-Phospho-alpha-D-ribose 1-diphosphate <=> Orotidine 5'-phosphate. Orotidine 5'-phosphate + Diphosphate <=> Orotate + 5-Phospho-alpha-D-ribose 1-diphosphate (R01870, EC 2.4.2.10). Catalysed by orotate phosphoribosyltransferase: Mlg_0260.
6) Orotidine 5'-phosphate <=> UMP. Orotidine 5'-phosphate <=> UMP + CO2 (R00965, EC 4.1.1.23). Catalysed by orotidine-5'-phosphate decarboxylase: Mlg_0935.

## Reaction sequence 68 (genes listed for only part of it)
1) D-Erythrose 4-phosphate <=> 4-Phospho-D-erythronate. Reaction R01825. No gene is listed for this step.
2) 4-Phospho-D-erythronate <=> 2-Oxo-3-hydroxy-4-phosphobutanoate. Reaction R04210. No gene is listed for this step.
3) 2-Oxo-3-hydroxy-4-phosphobutanoate <=> O-Phospho-4-hydroxy-L-threonine. O-Phospho-4-hydroxy-L-threonine + 2-Oxoglutarate <=> 2-Oxo-3-hydroxy-4-phosphobutanoate + L-Glutamate (R05085, EC 2.6.1.52). Catalysed by phosphoserine aminotransferase: Mlg_0924.
4) O-Phospho-4-hydroxy-L-threonine <=> 2-Amino-3-oxo-4-phosphonooxybutyrate. O-Phospho-4-hydroxy-L-threonine + NAD+ <=> 2-Amino-3-oxo-4-phosphonooxybutyrate + NADH + H+ (R05681, EC 1.1.1.262). Catalysed by 4-hydroxythreonine-4-phosphate dehydrogenase: Mlg_0201.
5) 2-Amino-3-oxo-4-phosphonooxybutyrate <=> 3-Amino-2-oxopropyl phosphate. 2-Amino-3-oxo-4-phosphonooxybutyrate <=> 3-Amino-2-oxopropyl phosphate + CO2 (R07406, EC 1.1.1.262). Catalysed by 4-hydroxythreonine-4-phosphate dehydrogenase: Mlg_0201.
6) 3-Amino-2-oxopropyl phosphate <=> Pyridoxine phosphate. 3-Amino-2-oxopropyl phosphate + 1-Deoxy-D-xylulose 5-phosphate <=> Pyridoxine phosphate + Orthophosphate + 2 H2O (R05838, EC 2.6.99.2). Catalysed by pyridoxine 5-phosphate synthase: Mlg_1350.
7) Pyridoxine phosphate <=> Pyridoxal phosphate. Pyridoxine phosphate + Oxygen <=> Hydrogen peroxide + Pyridoxal phosphate (R00278, EC 1.4.3.5). Catalysed by pyridoxamine 5'-phosphate oxidase: Mlg_1988.

## Reaction sequence 69 (genes listed for only part of it)
1) L-Valine <=> 3-Methyl-2-oxobutanoic acid. Reaction R01214 (Mlg_2699), as in step 5 of reaction sequence 5.
2) 3-Methyl-2-oxobutanoic acid <=> 2-Dehydropantoate. 5,10-Methylenetetrahydrofolate + 3-Methyl-2-oxobutanoic acid + H2O <=> Tetrahydrofolate + 2-Dehydropantoate (R01226, EC 2.1.2.11). Catalysed by 3-methyl-2-oxobutanoate hydroxymethyltransferase: Mlg_0564.
3) 2-Dehydropantoate <=> (R)-Pantoate. Reaction R02472. No gene is listed for this step.
4) New starting compound: L-Aspartate <=> beta-Alanine. L-Aspartate <=> beta-Alanine + CO2 (R00489, EC 4.1.1.11). Catalysed by aspartate 1-decarboxylase: Mlg_0566.
5) (R)-Pantoate + beta-Alanine <=> Pantothenate. ATP + (R)-Pantoate + beta-Alanine <=> AMP + Diphosphate + Pantothenate (R02473, EC 6.3.2.1). Catalysed by pantoate--beta-alanine ligase: Mlg_0565.

## Reaction sequence 70 (genes listed for only part of it)
1) AMP <=> IMP. Reaction R00181. No gene is listed for this step.
2) IMP <=> Inosine. IMP + H2O <=> Inosine + Orthophosphate (R01126, EC 3.1.3.5, 3.1.3.-). Catalysed by 5'/3'-nucleotidase: Mlg_1829; GMP/IMP 5'-nucleotidase: Mlg_0369.
3) From the substrate of step 1: AMP <=> Adenosine. AMP + H2O <=> Adenosine + Orthophosphate (R00183, EC 3.1.3.5). Catalysed by 5'/3'-nucleotidase: Mlg_1829.
4) Adenosine <=> Inosine. Adenosine + H2O <=> Inosine + Ammonia (R01560, EC 3.5.4.4). Catalysed by purine-nucleoside/S-methyl-5'-thioadenosine phosphorylase / adenosine deaminase: Mlg_2557.
5) Inosine <=> Hypoxanthine. Inosine + Orthophosphate <=> Hypoxanthine + alpha-D-Ribose 1-phosphate (R01863, EC 2.4.2.1). Catalysed by purine-nucleoside/S-methyl-5'-thioadenosine phosphorylase / adenosine deaminase: Mlg_2557.
6) Hypoxanthine <=> Xanthine. Reaction R01768 or R01769. No gene is listed for this step.
7) Xanthine <=> Urate. Reaction R02103 or R02107. No gene is listed for this step.

## Reaction sequence 71
1) Chorismate <=> Prephenate (R01715, EC 5.4.99.5). Catalysed by chorismate mutase / prephenate dehydratase: Mlg_0926.
2) Prephenate <=> 3-(4-Hydroxyphenyl)pyruvate. Prephenate + NAD+ <=> 3-(4-Hydroxyphenyl)pyruvate + CO2 + NADH + H+ (R01728, EC 1.3.1.12). Catalysed by prephenate dehydrogenase: Mlg_0928.
3) 3-(4-Hydroxyphenyl)pyruvate <=> L-Tyrosine. L-Tyrosine + 2-Oxoglutarate <=> 3-(4-Hydroxyphenyl)pyruvate + L-Glutamate (R00734, EC 2.6.1.1, 2.6.1.9). Catalysed by aspartate aminotransferase: Mlg_1087, Mlg_2554; histidinol-phosphate aminotransferase: Mlg_0927, Mlg_2214.

## Reaction sequence 72 (genes listed for only part of it)
1) L-Glutamate <=> 4-Aminobutanoate. Reaction R00261. No gene is listed for this step.
2) 4-Aminobutanoate <=> Succinate semialdehyde. 4-Aminobutanoate + 2-Oxoglutarate <=> Succinate semialdehyde + L-Glutamate (R01648, EC 2.6.1.19). Catalysed by 4-aminobutyrate aminotransferase: Mlg_0491.

Name of this pathway: Metabolic pathways - Alkalilimnicola ehrlichii
KEGG pathway aeh01100
